One subsystem of Path2Models BMID000000142285, a genome-scale metabolic model of Sinorhizobium fredii USDA 257: 1 reaction and 2 genes.
The model assigns no subsystems; reactions are grouped by the KEGG pathway of their KEGG reaction, so a group may be only a fragment of its pathway. Arrows are two-way because the pipeline did not curate directions.

1. dTDPglucose 4,6-hydro-lyase, EC 4.2.1.46
   H2O + dTDP-4-dehydro-6-deoxy-alpha-D-glucose <-> dTDP-alpha-D-glucose  (intracellular)
   Genes: USDA257_c13340 or USDA257_c51150

Subsystem: Biosynthesis of vancomycin group antibiotics